Fatty acid biosynthesis in an organism or community that the file does not name
Subsystem of TBepi3256 (celawson87/reverseEcology), a genome-scale metabolic model of an organism or community that the file does not name. It holds 16 reactions and 19 genes.
The model file names no subsystems; reactions are grouped by the subsystem or pathway that their identifiers have in BiGG, VMH, KEGG or MetaCyc, so a group may be only a fragment of its pathway.

- NADH + H+ + (2E)-Hexadecenoyl-[acp] -> NAD + hexadecanoyl-acp in the cytosol. Hexadecanoyl-[acyl-carrier protein]:malonyl-CoA (EC 1.3.1.9, 2.3.1.86), encoded by TBepi3256_CDS_630.
- NADP + (R)-3-Hydroxyoctanoyl-[acyl-carrier protein] <-> NADPH + H+ + 3-oxooctanoyl-acp in the cytosol. (3R)-3-Hydroxyoctanoyl-[acyl-carrier-protein]:NADP+ oxidoreductase (EC 1.1.1.100, 2.3.1.85, 2.3.1.86), encoded by TBepi3256_CDS_420 or TBepi3256_CDS_1172 or TBepi3256_CDS_1343 or TBepi3256_CDS_733 or TBepi3256_CDS_2 or TBepi3256_CDS_68 or TBepi3256_CDS_1381 or TBepi3256_CDS_1384 or TBepi3256_CDS_63 or TBepi3256_CDS_265 or TBepi3256_CDS_475 or TBepi3256_CDS_953 or TBepi3256_CDS_293 or TBepi3256_CDS_1303 or TBepi3256_CDS_1507 or TBepi3256_CDS_3.
- NADP + HMA <-> NADPH + H+ + 3-oxotetradecanoyl-acp in the cytosol. (3R)-3-Hydroxytetradecanoyl-[acyl-carrier-protein]:NADP+ (EC 1.1.1.100, 2.3.1.85, 2.3.1.86), encoded by TBepi3256_CDS_420 or TBepi3256_CDS_1172 or TBepi3256_CDS_1343 or TBepi3256_CDS_733 or TBepi3256_CDS_2 or TBepi3256_CDS_68 or TBepi3256_CDS_1381 or TBepi3256_CDS_1384 or TBepi3256_CDS_63 or TBepi3256_CDS_265 or TBepi3256_CDS_475 or TBepi3256_CDS_953 or TBepi3256_CDS_293 or TBepi3256_CDS_1303 or TBepi3256_CDS_1507 or TBepi3256_CDS_3.
- NADH + H+ + (2E)-Dodecenoyl-[acp] -> NAD + Dodecanoyl-ACP in the cytosol. Dodecanoyl-[acyl-carrier protein]:malonyl-CoA (EC 1.3.1.9, 2.3.1.86), encoded by TBepi3256_CDS_630.
- NADH + H+ + But-2-enoyl-[acyl-carrier protein] -> NAD + Butyryl-ACP in the cytosol. Butyryl-[acyl-carrier protein]:malonyl-CoA (EC 1.3.1.9, 2.3.1.86), encoded by TBepi3256_CDS_630.
- NADP + D-3-Hydroxyhexanoyl-[acp] <-> NADPH + H+ + 3-Oxohexanoyl-[acp] in the cytosol. (3R)-3-Hydroxyhexanoyl-[acyl-carrier-protein]:NADP+ oxidoreductase (EC 1.1.1.100, 2.3.1.85, 2.3.1.86), encoded by TBepi3256_CDS_420 or TBepi3256_CDS_1172 or TBepi3256_CDS_1343 or TBepi3256_CDS_733 or TBepi3256_CDS_2 or TBepi3256_CDS_68 or TBepi3256_CDS_1381 or TBepi3256_CDS_1384 or TBepi3256_CDS_63 or TBepi3256_CDS_265 or TBepi3256_CDS_475 or TBepi3256_CDS_953 or TBepi3256_CDS_293 or TBepi3256_CDS_1303 or TBepi3256_CDS_1507 or TBepi3256_CDS_3.
- NADP + D-3-Hydroxydodecanoyl-[acp] <-> NADPH + H+ + 3-oxododecanoyl-acp in the cytosol. (3R)-3-Hydroxydodecanoyl-[acyl-carrier-protein]:NADP+ oxidoreductase (EC 1.1.1.100, 2.3.1.85, 2.3.1.86), encoded by TBepi3256_CDS_420 or TBepi3256_CDS_1172 or TBepi3256_CDS_1343 or TBepi3256_CDS_733 or TBepi3256_CDS_2 or TBepi3256_CDS_68 or TBepi3256_CDS_1381 or TBepi3256_CDS_1384 or TBepi3256_CDS_63 or TBepi3256_CDS_265 or TBepi3256_CDS_475 or TBepi3256_CDS_953 or TBepi3256_CDS_293 or TBepi3256_CDS_1303 or TBepi3256_CDS_1507 or TBepi3256_CDS_3.
- NADP + R-3-hydroxypalmitoyl-acyl-carrierprotein- <-> NADPH + H+ + 3-oxohexadecanoyl-acp in the cytosol. (3R)-3-Hydroxypalmitoyl-[acyl-carrier-protein]:NADP+ oxidoreductase (EC 1.1.1.100, 2.3.1.85, 2.3.1.86), encoded by TBepi3256_CDS_420 or TBepi3256_CDS_1172 or TBepi3256_CDS_1343 or TBepi3256_CDS_733 or TBepi3256_CDS_2 or TBepi3256_CDS_68 or TBepi3256_CDS_1381 or TBepi3256_CDS_1384 or TBepi3256_CDS_63 or TBepi3256_CDS_265 or TBepi3256_CDS_475 or TBepi3256_CDS_953 or TBepi3256_CDS_293 or TBepi3256_CDS_1303 or TBepi3256_CDS_1507 or TBepi3256_CDS_3.
- NADH + H+ + (2E)-Octenoyl-[acp] -> NAD + Octanoyl-ACP in the cytosol. Octanoyl-[acyl-carrier protein]:malonyl-CoA (EC 1.3.1.9, 2.3.1.86), encoded by TBepi3256_CDS_630.
- NADH + H+ + (2E)-Tetradecenoyl-[acp] -> NAD + Myristoyl-ACP in the cytosol. Tetradecanoyl-[acyl-carrier protein]:malonyl-CoA (EC 1.3.1.9, 2.3.1.86), encoded by TBepi3256_CDS_630.
- ATP + Acetyl-CoA + H2CO3 <-> ADP + Phosphate + H+ + Malonyl-CoA in the cytosol. Acetyl-CoA:carbon-dioxide ligase (ADP-forming) (EC 6.4.1.2), encoded by TBepi3256_CDS_208.
- NADH + H+ + (2E)-Hexenoyl-[acp] -> NAD + Hexanoyl-ACP in the cytosol. Hexanoyl-[acyl-carrier protein]:malonyl-CoA (EC 1.3.1.9, 2.3.1.86), encoded by TBepi3256_CDS_630.
- NADP + (R)-3-Hydroxybutanoyl-[acyl-carrier protein] <-> NADPH + H+ + Acetoacetyl-ACP in the cytosol. (3R)-3-Hydroxybutanoyl-[acyl-carrier protein]:NADP+ oxidoreductase (EC 1.1.1.100, 2.3.1.85, 2.3.1.86), encoded by TBepi3256_CDS_420 or TBepi3256_CDS_1172 or TBepi3256_CDS_1343 or TBepi3256_CDS_733 or TBepi3256_CDS_2 or TBepi3256_CDS_68 or TBepi3256_CDS_1381 or TBepi3256_CDS_1384 or TBepi3256_CDS_63 or TBepi3256_CDS_265 or TBepi3256_CDS_475 or TBepi3256_CDS_953 or TBepi3256_CDS_293 or TBepi3256_CDS_1303 or TBepi3256_CDS_1507 or TBepi3256_CDS_3.
- NADP + (R)-3-Hydroxydecanoyl-[acyl-carrier protein] <-> NADPH + H+ + 3-oxodecanoyl-acp in the cytosol. (3R)-3-Hydroxydecanoyl-[acyl-carrier-protein]:NADP+ oxidoreductase (EC 1.1.1.100, 2.3.1.85, 2.3.1.86), encoded by TBepi3256_CDS_420 or TBepi3256_CDS_1172 or TBepi3256_CDS_1343 or TBepi3256_CDS_733 or TBepi3256_CDS_2 or TBepi3256_CDS_68 or TBepi3256_CDS_1381 or TBepi3256_CDS_1384 or TBepi3256_CDS_63 or TBepi3256_CDS_265 or TBepi3256_CDS_475 or TBepi3256_CDS_953 or TBepi3256_CDS_293 or TBepi3256_CDS_1303 or TBepi3256_CDS_1507 or TBepi3256_CDS_3.
- ATP + CoA + H+ + Palmitate -> PPi + AMP + Palmitoyl-CoA in the cytosol. Palmitate:CoA ligase (AMP-forming) (EC 6.2.1.3), encoded by TBepi3256_CDS_1304.
- NADH + H+ + (2E)-Decenoyl-[acp] -> NAD + Decanoyl-ACP in the cytosol. Decanoyl-[acyl-carrier protein]:malonyl-CoA (EC 1.3.1.9, 2.3.1.86), encoded by TBepi3256_CDS_630.